Pathway: Phosphotransferase system (PTS) - Agrobacterium tumefaciens S33
KEGG pathway ata02060
Organism: Agrobacterium tumefaciens S33 (Prokaryotes > Bacteria > Alphaproteobacteria > Agrobacterium)
Genes are placed on KEGG's reference pathway by orthology. The organism may not use every step.
Class: Environmental Information Processing > Membrane transport

The phosphoenolpyruvate (PEP)-dependent phosphotransferase system (PTS) is a major mechanism used by bacteria for uptake of carbohydrates, particularly hexoses, hexitols, and disaccharides, where the source of energy is from PEP. The PTS consists of two general components, enzyme I (EI) and histidine phosphocarrier protein (HPr), and of membrane-bound sugar specific permeases (enzymes II). Each enzyme II (EII) complex consists of one or two hydrophobic integral membrane domains (domains C and D) and two hydrophilic domains (domains A and B). EII complexes may exist as distinct proteins or as a single multidomain protein. The PTS catalyzes the uptake of carbohydrates and their conversion into their respective phosphoesters during transport. There are four successive phosphoryl transfers in the PTS. Initial autophosphorylation of EI, using PEP as a substrate, is followed by transfer of the phosphoryl group from EI to HPr. EIIA catalyzes the self-phosphoryl transfer from HPr after which the phosphoryl group is transferred to histidine or cysteine residues of EIIB. The sugar is transported through the membrane-bound EIIC and is phosphorylated by the appropriate sugar-specific EIIB.

## Interactions and regulation (reference wiring, genes placed by orthology)
- AWN88_19175 [ptsH] activates AWN88_19180 [manXa] by phosphorylation.
- AWN88_19180 [manXa] is linked to D-Mannose 6-phosphate (relation type not given).
- D-Mannose is linked to AWN88_19180 [manXa] (relation type not given).
- Nitrogen is linked to AWN88_21200 [ptsN] (relation type not given).

## Genes
- AWN88_19175: phosphate ABC transporter permease [K02784]
- AWN88_19180: PTS fructose transporter subunit IIA [K02793; EC 2.7.1.191]
- AWN88_05005: peptidase [K08484; EC 2.7.3.9]
- AWN88_21200: transcriptional regulator [K02806; EC 2.7.1.-]
